Reactions with no subsystem in an organism or community that the file does not name (part 2 of 13)
Subsystem of bigModelv3.8b (SandraCastilloPriego/CarveFungi), a genome-scale metabolic model of an organism or community that the file does not name. It holds 3079 reactions.

244. biosynthesis of (E)-2-methylbut-2-enoic acid- step 3
   (2E)-3-methylbutenoyl-CoA + water -> (E)-2-methylbut-2-enoic acid + coenzyme A(4-)  (cytosol)

245. 4-Coumarate:CoA ligase (AMP-forming) (6.2.1.12)
   trans-4-coumarate(1-) + ATP(4-) + coenzyme A(4-) -> 4-coumaroyl-CoA + AMP(2-) + diphosphate(3-)  (cytosol)

246. 4-Hydroxycinnamyl aldehyde:NADP+ oxidoreductase (CoA-hydroxycinnamoylating) (1.2.1.44)
   4-coumaroyl-CoA + NADPH(4-) + H+ -> 4-coumaric aldehyde + coenzyme A(4-) + NADP(3-)  (cytosol)

247. 4-coumaryl alcohol:NADP+ oxidoreductase (1.1.1.195)
   4-coumaric aldehyde + NADPH(4-) + H+ -> 4-coumaryl alcohol + NADP(3-)  (cytosol)

248. (1.2.3.-)
   4-coumaryl alcohol + dioxygen -> 4-coumaric aldehyde + hydrogen peroxide  (cytosol)

249. (1.2.1.-)
   4-coumaric aldehyde + NAD(1-) + water -> trans-4-coumarate(1-) + NADH(2-) + 2 H+  (cytosol)

250. phenylacrylic acid decarboxylase (4.1.1.102)
   trans-4-coumarate(1-) + H+ -> 4-vinylphenol + carbon dioxide  (cytosol)

251. phloretate:electron-transfer flavoprotein 2,3-oxidoreductase (1.3.8.15)
   trans-4-coumarate(1-) + NADPH(4-) + 2 H+ -> 3-(4-hydroxyphenyl)propanoic acid + NADP(3-)  (cytosol)

252. aromatic reaction
   3-(4-hydroxyphenyl)propanoic acid + dioxygen -> trans-4-coumarate(1-) + hydrogen peroxide + H+  (cytosol)

253. 4-hydroxybenzaldehyde synthase (3.7.1.-)
   trans-4-coumarate(1-) + water -> 4-hydroxybenzaldehyde + acetate  (cytosol)

254. 4-hydroxybenzoate.NADPH:oxygen oxidoreductase (3-hydroxylating) (1.14.14.1)
   4-hydroxybenzaldehyde + NADPH(4-) + H+ + dioxygen -> 3,4-dihydroxy benzaldehyde + NADP(3-) + water  (cytosol)

255. D-xylose:NADP+ 1-oxidoreductase (1.1.1.179)
   NADP(3-) + D-xylose -> H+ + NADPH(4-) + D-xylono-1,5-lactone  (cytosol)

256. alcohol dehydrogenase (1.1.1.-)
   furfural + H+ + NADPH(4-) -> furfuryl alcohol + NADP(3-)  (cytosol)

257. L-quinate:NADP+ 3-oxidoreductase (1.1.1.282)
   NADP(3-) + (-)-quinate -> 3-dehydroquinate + H+ + NADPH(4-)  (cytosol)

258. primary alcohol:NAD+ oxidoreductase (1.1.1.1)
   2-Methylbutanal + H+ + NADPH(4-) -> 2-methylbutan-1-ol + NADP(3-)  (cytosol)

259. S-(hydroxymethyl)glutathione:NADP+ oxidoreductase (1.1.1.284)
   S-(hydroxymethyl)glutathione(1-) + NADP(3-) -> S-formylglutathionate(1-) + H+ + NADPH(4-)  (cytosol)

260. S-Formylglutathione hydrolase (3.1.2.12)
   S-formylglutathionate(1-) + water -> formate + reduced glutathione  (cytosol)

261. Formate:tetrahydrofolate ligase (ADP-forming) (6.3.4.3)
   ATP(4-) + formate + (6S)-5,6,7,8-tetrahydrofolate -> 10-formyltetrahydrofolate(2-) + ADP(3-) + hydrogenphosphate  (cytosol)

262. 10-formyltetrahydrofolate:NADP+ oxidoreductase (1.5.1.6)
   10-formyltetrahydrofolate(2-) + water + NADP(3-) -> carbon dioxide + H+ + NADPH(4-) + (6S)-5,6,7,8-tetrahydrofolate  (cytosol)

263. alcohol dehydrogenase (isobutanol) (1.1.1.1)
   2-methylpropanal + H+ + NADPH(4-) -> isobutanol + NADP(3-)  (cytosol)

264. D-arabinitol:NADP+ oxidoreductase (1.1.1.287)
   D-arabinitol + NADP(3-) <-> H+ + NADPH(4-) + D-ribulose  (cytosol)

265. 3-oxoacyl-[acyl-carrier-protein] reductase (1.1.1.100)
   3-oxo-decanoyl-[acp] + NADPH(4-) + H+ -> (R)-3-hydroxy-decanoyl-[acp] + NADP(3-)  (cytosol)

266. enoyl-CoA hydratase (4.2.1.-|2.3.1.-)
   (R)-3-hydroxy-decanoyl-[acp] + 2 H+ -> water + (2E)-decenoyl-[acp]  (cytosol)

267. enoyl-[acyl-carrier-protein] reductase (NADPH) (1.3.1.10|1.3.1.39|1.3.1.104)
   NADPH(4-) + (2E)-decenoyl-[acp] -> H+ + NADP(3-) + decanoyl-[acp]  (cytosol)

268. Decanoyl-[acyl-carrier protein]:malonyl-[acyl-carrier-protein] C-acyltransferase (decarboxylating) (2.3.1.41)
   decanoyl-[acp] + malonyl-[acp] -> 3-oxo-dodecanoyl-[acp] + holo-[acp] + carbon dioxide + H+  (cytosol)

269. 3-oxoacyl-[acyl-carrier-protein] reductase (1.1.1.100)
   3-oxo-dodecanoyl-[acp] + NADPH(4-) -> (R)-3-hydroxy-dodecanoyl-[acp] + 2 H+ + NADP(3-)  (cytosol)

270. enoyl-CoA hydratase (4.2.1.-|2.3.1.-)
   (R)-3-hydroxy-dodecanoyl-[acp] + 2 H+ -> water + (2E)-dodecenoyl-[acp]  (cytosol)

271. enoyl-[acyl-carrier-protein] reductase (NADPH) (1.3.1.10|1.3.1.39|1.3.1.104)
   NADPH(4-) + (2E)-dodecenoyl-[acp] -> H+ + NADP(3-) + dodecanoyl-[acp]  (cytosol)

272. dodecanoyl-[acyl-carrier-protein]:malonyl-[acyl-carrier-protein] C-acyltransferase (decarboxylating) (2.3.1.41)
   dodecanoyl-[acp] + malonyl-[acp] -> 3-oxo-tetradecanoyl-[acp] + holo-[acp] + carbon dioxide + 3 H+  (cytosol)

273. 3-oxoacyl-[acyl-carrier-protein] reductase (1.1.1.100)
   3-oxo-tetradecanoyl-[acp] + NADPH(4-) -> (R)-3-hydroxy-tetradecanoyl-[acp] + H+ + NADP(3-)  (cytosol)

274. enoyl-CoA hydratase (4.2.1.-|2.3.1.-)
   (R)-3-hydroxy-tetradecanoyl-[acp] + 4 H+ -> water + (2E)-tetradecenoyl-[acp]  (cytosol)

275. enoyl-[acyl-carrier-protein] reductase (NADPH) (1.3.1.10|1.3.1.39|1.3.1.104)
   NADPH(4-) + (2E)-tetradecenoyl-[acp] -> H+ + NADP(3-) + tetradecanoyl-[acp]  (cytosol)

276. D-arabinitol:NADP+ oxidoreductase (1.1.1.287)
   H+ + NADPH(4-) + D-xylulose <-> D-arabinitol + NADP(3-)  (cytosol)

277. L-arabinose:NADP+ 1-oxidoreductase (1.1.1.376)
   L-arabinose + NADP(3-) -> L-arabinono-1,4-lactone + H+ + NADPH(4-)  (cytosol)

278. 3-oxoacyl-[acyl-carrier-protein] reductase (1.1.1.100)
   3-oxo-hexadecanoyl-[acp] + NADPH(4-) -> (R)-3-hydroxy-palmitoyl-[acp] + 3 H+ + NADP(3-)  (cytosol)

279. enoyl-CoA hydratase (4.2.1.-|2.3.1.-)
   (R)-3-hydroxy-palmitoyl-[acp] + 2 H+ -> water + (2E)-hexadecenoyl-[acp]  (cytosol)

280. enoyl-[acyl-carrier-protein] reductase (NADPH) (1.3.1.10|1.3.1.39|1.3.1.104)
   NADPH(4-) + (2E)-hexadecenoyl-[acp] -> H+ + NADP(3-) + palmitoyl-[acp]  (cytosol)

281. beta-ketoacyl synthetase (2.3.1.41)
   palmitoyl-[acp] + malonyl-[acp] -> 3-oxo-stearoyl-[acp] + holo-[acp] + carbon dioxide + H+  (cytosol)

282. 3-oxoacyl-[acyl-carrier-protein] reductase (1.1.1.100)
   3-oxo-stearoyl-[acp] + NADPH(4-) -> (R)-3-hydroxy-stearoyl-[acp] + H+ + NADP(3-)  (cytosol)

283. enoyl-CoA hydratase (4.2.1.-|2.3.1.-)
   (R)-3-hydroxy-stearoyl-[acp] + 2 H+ -> water + (2E)-octadecenoyl-[acp]  (cytosol)

284. enoyl-[acyl-carrier-protein] reductase (NADPH) (1.3.1.10|1.3.1.39|1.3.1.104)
   NADPH(4-) + (2E)-octadecenoyl-[acp] -> H+ + NADP(3-) + stearoyl-[acp]  (cytosol)

285. L-allo-threonine:NADP+ 3-oxidoreductase (1.1.1.381)
   L-allothreonine + NADP(3-) -> L-2-amino-3-oxobutanoic acid zwitterion + H+ + NADPH(4-)  (cytosol)

286. 3-oxoacyl-[acyl-carrier-protein] reductase (1.1.1.100)
   3-oxo-hexanoyl-[acp] + NADPH(4-) + H+ -> (R)-3-hydroxy-hexanoyl-[acp] + NADP(3-)  (cytosol)

287. 3-hydroxyacyl-[acyl-carrier-protein] dehydratase (4.2.1.59)
   (R)-3-hydroxy-hexanoyl-[acp] + 2 H+ -> water + (2E)-hexenoyl-[acp]  (cytosol)

288. enoyl-[acyl-carrier-protein] reductase (NADPH) (1.3.1.10|1.3.1.39|1.3.1.104)
   NADPH(4-) + (2E)-hexenoyl-[acp] -> H+ + hexanoyl-[acp] + NADP(3-)  (cytosol)

289. beta-ketoacyl synthetase (2.3.1.41)
   hexanoyl-[acp] + malonyl-[acp] -> 3-oxo-octanoyl-[acp] + holo-[acp] + carbon dioxide + 3 H+  (cytosol)

290. 3-oxoacyl-[acyl-carrier-protein] reductase (1.1.1.100)
   3-oxo-octanoyl-[acp] + NADPH(4-) + H+ -> (R)-3-hydroxy-octanoyl-[acp] + NADP(3-)  (cytosol)

291. 3-hydroxyacyl-[acyl-carrier-protein] dehydratase (4.2.1.59)
   (R)-3-hydroxy-octanoyl-[acp] + 2 H+ -> water + (2E)-octenoyl-[acp]  (cytosol)

292. enoyl-[acyl-carrier-protein] reductase (NADPH) (1.3.1.10|1.3.1.39|1.3.1.104)
   NADPH(4-) + (2E)-octenoyl-[acp] -> H+ + NADP(3-) + octanoyl-[acp]  (cytosol)

293. L-allo-threonine:NADP+ 3-oxidoreductase (decarboxylating)(1.1.1.381)
   L-allothreonine + NADP(3-) -> ammonioacetone + carbon dioxide + NADPH(4-) + H+  (cytosol)

294. 3-hydroxyglutaryl-[acp]-methyl-ester:NADP+ oxidoreductase (1.1.1.100)
   3-ketoglutarate-methylester-[acp] + NADPH(4-) + H+ -> 3-hydroxyglutarate-methylester-[acp] + NADP(3-)  (cytosol)

295. 3-hydroxyacyl-[acyl-carrier-protein] dehydratase (4.2.1.59)
   3-hydroxyglutarate-methylester-[acp] -> (2E)-glutarate-methylester-[acp] + water  (cytosol)

296. acyl-[acyl-carrier protein]:NADP+ oxidoreductase (1.3.1.10)
   (2E)-glutarate-methylester-[acp] + NADPH(4-) + H+ -> glutarate-methylester-[acp] + NADP(3-)  (cytosol)

297. beta-ketoacyl-[acyl-carrier-protein] synthase I (2.3.1.41)
   glutarate-methylester-[acp] + malonyl-[acp] -> 3-ketopimelate-methylester-[acp] + holo-[acp] + carbon dioxide  (cytosol)

298. 3-hydroxypimeloyl-[acp]-methyl-ester:NADP+ oxidoreductase (1.1.1.100)
   3-ketopimelate-methylester-[acp] + NADPH(4-) + H+ -> 3-hydroxypimelate-methylester-[acp] + NADP(3-)  (cytosol)

299. 3-hydroxyacyl-[acyl-carrier-protein] dehydratase (4.2.1.59)
   3-hydroxypimelate-methylester-[acp] -> (2E)-pimelate-methylester-[acp] + water + H+  (cytosol)

300. acyl-[acyl-carrier protein]:NADP+ oxidoreductase (1.3.1.10)
   (2E)-pimelate-methylester-[acp] + NADPH(4-) -> H+ + pimelate-methylester-[acp] + NADP(3-)  (cytosol)

301. (S)-Malate:NADP+ oxidoreductase(oxaloacetate-decarboxylating) (1.1.1.40)
   (S)-malate + NADP(3-) -> carbon dioxide + NADPH(4-) + pyruvate  (cytosol)

302. 3-oxoacyl-[acyl-carrier-protein] reductase (1.1.1.100)
   acetoacetyl-[acp] + NADPH(4-) -> (R)-3-hydroxy-butanoyl-[acp] + NADP(3-)  (cytosol)

303. 3-hydroxyacyl-[acyl-carrier-protein] dehydratase (4.2.1.59)
   (R)-3-hydroxy-butanoyl-[acp] + 2 H+ -> (2E)-butenoyl-[acp] + water  (cytosol)

304. enoyl-[acyl-carrier-protein] reductase (NADPH) (1.3.1.10|1.3.1.39|1.3.1.104)
   (2E)-butenoyl-[acp] + NADPH(4-) -> butyryl-[acp] + H+ + NADP(3-)  (cytosol)

305. butyryl-[acyl-carrier protein]:malonyl-[acyl-carrier-protein] C-acyltransferase (decarboxylating) (2.3.1.41)
   butyryl-[acp] + malonyl-[acp] + H+ -> 3-oxo-hexanoyl-[acp] + holo-[acp] + carbon dioxide  (cytosol)

306. [Acyl-carrier-protein] 4'-pantetheine-phosphohydrolase (3.1.4.14)
   holo-[acp] + water -> apo-[acp] + H+ + D-pantetheine 4'-phosphate(2-)  (cytosol)

307. ATP:pantetheine-4'-phosphate adenylyltransferase (2.7.7.3)
   ATP(4-) + H+ + D-pantetheine 4'-phosphate(2-) -> 3'-dephospho-CoA(2-) + diphosphate(3-)  (cytosol)

308. ATP:dephospho-CoA 3'-phosphotransferase (2.7.1.24)
   ATP(4-) + 3'-dephospho-CoA(2-) -> ADP(3-) + coenzyme A(4-) + H+  (cytosol)

309. Ferulate:CoA ligase (AMP-forming) (6.2.1.12)
   ATP(4-) + coenzyme A(4-) + ferulate(1-) -> AMP(2-) + feruloyl-CoA(4-) + diphosphate(3-)  (cytosol)

310. (2E,4Z)-tetradecadienoyl-CoA transport
   2E,4E-tetradecadienoic acid + coenzyme A(4-) + ATP(4-) <-> (2E,4Z)-tetradecadienoyl-CoA + AMP(2-) + diphosphate(3-) + H+  (cytosol)

311. (2E,4Z)-tetradecadienoyl-CoA transport
   (2E,4Z)-tetradecadienoyl-CoA <-> 2E,4E-tetradecadienoic acid  (cytosol)

312. Orotidine-5'-phosphate:diphosphate phospho-D-ribosyl-transferase (2.4.2.10)
   orotate + 5-O-phosphonato-alpha-D-ribofuranosyl diphosphate(5-) <-> orotidine 5'-phosphate(3-) + diphosphate(3-)  (cytosol)

313. orotidine-5'-phosphate carboxy-lyase (UMP-forming) (4.1.1.23)
   H+ + orotidine 5'-phosphate(3-) -> carbon dioxide + UMP(2-)  (cytosol)

314. UMP/CMP kinase (2.7.4.14|2.7.4.4)
   ATP(4-) + UMP(2-) -> ADP(3-) + UDP(3-)  (cytosol)

315. 2'-Deoxyuridine 5'-diphosphate:oxidized-thioredoxin 2'-oxidoreductase (1.17.4.1)
   2 H+ + reduced thioredoxin + UDP(3-) -> dUDP(3-) + water + oxidized thioredoxin  (cytosol)

316. ATP:dUDP phosphotransferase (2.7.4.6)
   ATP(4-) + dUDP(3-) -> ADP(3-) + dUTP(4-)  (cytosol)

317. dUTP:cytidine 5'-phosphotransferase (2.7.1.48)
   cytidine + dUTP(4-) -> CMP(2-) + dUDP(3-) + H+  (cytosol)

318. ATP:CMP phosphotransferase (2.7.4.14|2.7.4.25)
   ATP(4-) + CMP(2-) -> ADP(3-) + CDP(3-)  (cytosol)

319. 2'-Deoxycytidine diphosphate:oxidized-thioredoxin 2'-oxidoreductase (1.17.4.1)
   CDP(3-) + 2 H+ + reduced thioredoxin -> dCDP(3-) + water + oxidized thioredoxin  (cytosol)

320. ATP:dCDP phosphotransferase (2.7.4.6)
   ATP(4-) + dCDP(3-) -> ADP(3-) + dCTP(4-)  (cytosol)

321. (3.6.1.15)
   dCTP(4-) + water -> dCDP(3-) + H+ + hydrogenphosphate  (cytosol)

322. dCDP nucleotidohydrolase (3.6.1.12)
   dCDP(3-) + water -> dCMP(2-) + H+ + hydrogenphosphate  (cytosol)

323. ATP:dCMP phosphotransferase (2.7.4.14|2.7.4.25)
   ATP(4-) + dCMP(2-) -> ADP(3-) + dCDP(3-)  (cytosol)

324. dCMP aminohydrolase (3.5.4.12)
   dCMP(2-) + water + H+ -> dUMP(2-) + ammonium  (cytosol)

325. 5.10-Methylenetetrahydrofolate:dUMP C-methyltransferase (2.1.1.45)
   dUMP(2-) + (6R)-5,10-methylenetetrahydrofolate(2-) -> dihydrofolate(2-) + dTMP(2-)  (cytosol)

326. 5.6.7.8-tetrahydrofolate:NADP+ oxidoreductase (1.5.1.3)
   dihydrofolate(2-) + H+ + NADPH(4-) -> NADP(3-) + (6S)-5,6,7,8-tetrahydrofolate  (cytosol)

327. Isocitrate:NADP+ oxidoreductase (decarboxylating) (1.1.1.42)
   isocitric acid + NADP(3-) -> 2-oxoglutarate + carbon dioxide + NADPH(4-)  (cytosol)

328. L-glutamate:NAD+ oxidoreductase (transaminating) (1.4.1.14)
   2-oxoglutarate + L-glutamine zwitterion + H+ + NADH(2-) -> 2 L-glutamate + NAD(1-)  (cytosol)

329. L-tyrosine:2-oxoglutarate aminotransferase (2.6.1.1|2.6.1.5|2.6.1.9|2.6.1.57)
   3-(4-hydroxyphenyl)pyruvate + L-glutamate <-> 2-oxoglutarate + L-tyrosine zwitterion  (cytosol)

330. L-glutamate:NAD+ oxidoreductase (deaminating) (1.4.1.2|1.4.1.3)
   2-oxoglutarate + H+ + NADH(2-) + ammonium -> L-glutamate + water + NAD(1-)  (cytosol)

331. L-Alanine:2-oxoglutarate aminotransferase (2.6.1.2)
   L-glutamate + pyruvate -> 2-oxoglutarate + L-alanine zwitterion  (cytosol)

332. L-glutamate:NADP+ oxidoreductase (deaminating) (1.4.1.3|1.4.1.4|1.4.1.13)
   2-oxoglutarate + H+ + NADPH(4-) + ammonium -> L-glutamate + water + NADP(3-)  (cytosol)

333. L-Isoleucine:2-oxoglutarate aminotransferase (2.6.1.42)
   (S)-3-methyl-2-oxopentanoate + L-glutamate <-> 2-oxoglutarate + L-isoleucine zwitterion  (cytosol)

334. N6-(L-1.3-Dicarboxypropyl)-L-lysine:NADP+ oxidoreductase (L-lysine-forming) (1.5.1.8)
   2-oxoglutarate + H+ + L-lysinium + NADPH(4-) -> water + NADP(3-) + L-saccharopinate  (cytosol)

335. 6-phospho-D-gluconate:NADP+ 2-oxidoreductase (decarboxylating) (1.1.1.44|1.1.1.351)
   6-phosphonatooxy-D-gluconate + NADP(3-) -> carbon dioxide + NADPH(4-) + D-ribulose 5-phosphate  (cytosol)

336. Sphinganine:NADP+ 3-oxidoreductase (1.1.1.102)
   3-dehydrosphinganinium(1+) + H+ + NADPH(4-) -> NADP(3-) + sphinganine(1+)  (cytosol)

337. D-Glucose:NADP+ 1-oxoreductase (1.1.1.47)
   alpha-D-glucose + NADP(3-) -> D-glucono-1,5-lactone + H+ + NADPH(4-)  (cytosol)

338. D-Glucono-1.5-lactone lactonohydrolase (3.1.1.17)
   D-glucono-1,5-lactone + water -> D-gluconate + H+  (cytosol)

339. ATP:D-Gluconate 6-phosphotransferase (2.7.1.12)
   ATP(4-) + D-gluconate -> 6-phosphonatooxy-D-gluconate + ADP(3-) + H+  (cytosol)

340. 4.2.1.12
   6-phosphonatooxy-D-gluconate -> 2-dehydro-3-deoxy-6-phospho-D-gluconate + water  (cytosol)

341. 4.1.2.14
   2-dehydro-3-deoxy-6-phospho-D-gluconate -> D-glyceraldehyde 3-phosphate(2-) + pyruvate  (cytosol)

342. D-glyceraldehyde-3-phosphate:NAD+ oxidoreductase (phosphorylating) (1.2.1.12|1.2.1.59)
   D-glyceraldehyde 3-phosphate(2-) + NAD(1-) + hydrogenphosphate -> 3-phosphonato-D-glyceroyl phosphate(4-) + H+ + NADH(2-)  (cytosol)

343. 3-phospho-D-glycerate 1.2-phosphomutase (5.4.2.4)
   3-phosphonato-D-glyceroyl phosphate(4-) -> 2,3-bisphosphonato-D-glycerate(5-) + H+  (cytosol)

344. (1.1.1.265)
   2-Methylbutanal + H+ + NADH(2-) -> isoamylol + NAD(1-)  (cytosol)

345. D-Arabinose:NADP+ 1-oxidoreductase (1.1.1.117)
   D-arabinose + NAD(1-) -> D-arabinono-1,4-lactone + H+ + NADH(2-)  (cytosol)

346. shikimate:NAD+ 3-oxidoreductase (1.1.1.282)
   NAD(1-) + shikimate <-> 3-dehydroshikimate + 2 H+ + NADH(2-)  (cytosol)

347. D-Glycerate:NAD+ 2-oxidoreductase (1.1.1.29)
   D-glycerate + NAD(1-) <-> H+ + 3-hydroxypyruvate + NADH(2-)  (cytosol)

348. D-Glycerate:NADP+ 2-oxidoreductase (1.1.1.79|1.1.1.81)
   H+ + 3-hydroxypyruvate + NADPH(4-) -> D-glycerate + NADP(3-)  (cytosol)

349. ATP:(R)-glycerate 2-phosphotransferase (2.7.1.165)
   ATP(4-) + D-glycerate -> 2-phosphonato-D-glycerate(3-) + ADP(3-) + H+  (cytosol)

350. 2-phospho-D-glycerate hydro-lyase (phosphoenolpyruvate-forming) (4.2.1.11)
   2-phosphonato-D-glycerate(3-) <-> water + phosphonatoenolpyruvate  (cytosol)

351. Phosphoenolpyruvate:3-phosphoshikimate 5-O-(1-carboxyvinyl)-transferase (2.5.1.19)
   phosphonatoenolpyruvate + shikimate 5-phosphate(3-) -> 5-O-(1-carboxylatovinyl)-3-phosphonatoshikimate + hydrogenphosphate  (cytosol)

352. 5-O-(1-Carboxyvinyl)-3-phosphoshikimate phosphate-lyase (chorismate-forming) (4.2.3.5)
   5-O-(1-carboxylatovinyl)-3-phosphonatoshikimate -> chorismate(2-) + hydrogenphosphate  (cytosol)

353. chorismate:L-glutamine aminotransferase (2.6.1.85)
   chorismate(2-) + L-glutamine zwitterion -> 4-amino-4-deoxychorismate(1-) + L-glutamate  (cytosol)

354. chorismate:L-glutamine aminotransferase (second step) (2.6.1.85)
   4-amino-4-deoxychorismate(1-) + water -> chorismate(2-) + ammonium  (cytosol)

355. Chorismate pyruvate-lyase (amino-accepting) (4.1.3.27)
   chorismate(2-) + L-glutamine zwitterion -> anthranilate + L-glutamate + H+ + pyruvate  (cytosol)

356. N-(5-Phospho-D-ribosyl)anthranilate:pyrophosphate phosphoribosyl-transferase (2.4.2.18)
   anthranilate + 5-O-phosphonato-alpha-D-ribofuranosyl diphosphate(5-) -> diphosphate(3-) + N-(5-phosphonato-beta-D-ribosyl)anthranilate  (cytosol)

357. Nicotinate-nucleotide:pyrophosphate phosphoribosyltransferase (carboxylating)
   nicotinate D-ribonucleotide(2-) + diphosphate(3-) + carbon dioxide <-> quinolinate(2-) + 5-O-phosphonato-alpha-D-ribofuranosyl diphosphate(5-) + 2 H+  (cytosol)

358. nicotinamide-D-ribonucleotide:diphosphate phospho-D-ribosyltransferase (2.4.2.12)CSNAT2m
   H+ + nicotinamide + 5-O-phosphonato-alpha-D-ribofuranosyl diphosphate(5-) -> NMN(-) + diphosphate(3-)  (cytosol)

359. ATP:nicotinamide-nucleotide adenylyltransferase (2.7.7.1|2.7.7.18)
   ATP(4-) + H+ + NMN(-) -> NAD(1-) + diphosphate(3-)  (cytosol)

360. L-fucose:NAD+ 1-oxidoreductase (1.1.1.122)
   L-fuculose + NAD(1-) -> L-fucono-1,5-lactone + H+ + NADH(2-)  (cytosol)

361. L-fuconolactonase (3.1.1.-)
   L-fucono-1,5-lactone + water -> L-fuconate + H+  (cytosol)

362. L-fuconate hydro-lyase (4.2.1.68)
   L-fuconate -> 2-dehydro-3-deoxy-L-fuconate + water  (cytosol)

363. L-Homoserine:NAD+ oxidoreductase (1.1.1.3)
   L-aspartic acid 4-semialdehyde betaine + H+ + NADH(2-) -> L-homoserine zwitterion + NAD(1-)  (cytosol)

364. ATP:L-homoserine O-phosphotransferase (2.7.1.39)
   ATP(4-) + L-homoserine zwitterion -> ADP(3-) + H+ + O-phosphonato-L-homoserine(2-)  (cytosol)

365. O-phospho-L-homoserine phosphate-lyase (adding water L-threonine-forming) (4.2.3.1)
   water + O-phosphonato-L-homoserine(2-) -> hydrogenphosphate + L-threonine zwitterion  (cytosol)

366. L-threonine acetaldehyde-lyase (glycine-forming) (4.1.2.5)
   L-threonine zwitterion -> acetaldehyde + glycine zwitterion  (cytosol)

367. Acetaldehyde:NAD+ oxidoreductase (1.2.1.3|1.2.1.5)
   acetaldehyde + water + NAD(1-) -> acetate + 2 H+ + NADH(2-)  (cytosol)

368. 2.5-diamino-6-(5-phospho-D-ribitylamino)pyrimidin-4(3H)-one:NAD+ 1'-oxidoreductase (1.1.1.302)
   2,5-diamino-4-hydroxy-6-(5-phosphonatoribosylamino)pyrimidine + H+ + NADH(2-) -> 2,5-diamino-6-(1-D-ribitylamino)pyrimidin-4(3H)-one 5'-phosphate(2-) + NAD(1-)  (cytosol)

369. 2,5-diamino-6-(5-phospho-D-ribitylamino)pyrimidin-4(3H)-one 2-aminohydrolase
   2,5-diamino-6-(1-D-ribitylamino)pyrimidin-4(3H)-one 5'-phosphate(2-) + water + H+ -> 5-amino-6-(5-phosphoribitylamino)uracil(2-) + ammonium  (cytosol)

370. (3.1.3.104)
   5-amino-6-(5-phosphoribitylamino)uracil(2-) + water -> 5-amino-6-(D-ribitylamino)uracil + hydrogenphosphate  (cytosol)

371. 5-amino-6-(D-ribitylamino)uracil butanedionetransferase (2.5.1.78)
   5-amino-6-(D-ribitylamino)uracil + (2S)-2-hydroxy-3-oxobutyl phosphate(2-) <-> 6,7-dimethyl-8-(1-D-ribityl)lumazine(1-) + 2 water + H+ + hydrogenphosphate  (cytosol)

372. 6.7-Dimethyl-8-(1-D-ribityl)lumazine:6.7-dimethyl-8-(1-D-ribityl)lumazine 2.3-butanediyltransferase (2.5.1.9)
   2 6,7-dimethyl-8-(1-D-ribityl)lumazine(1-) + H+ -> 5-amino-6-(D-ribitylamino)uracil + riboflavin(1-)  (cytosol)

373. ATP:riboflavin 5'-phosphotransferase (2.7.1.26)
   ATP(4-) + riboflavin(1-) -> ADP(3-) + FMN(3-) + H+  (cytosol)

374. ATP:FMN adenylyltransferase (2.7.7.2)
   ATP(4-) + FMN(3-) + H+ -> FAD(3-) + diphosphate(3-)  (cytosol)

375. butanoyl-CoA:electron-transfer flavoprotein 2.3-oxidoreductase (1.3.8.1)
   butyryl-CoA(4-) + FAD(3-) + H+ -> (2E)-crotonoyl-CoA + FADH2(2-)  (cytosol)

376. carnitne shuttle transport of (2E)-butenoyl-CoA
   (2E)-crotonoyl-CoA + L-carnitine -> (2E)-crotonoyl-carnitine + coenzyme A(4-)  (cytosol)

377. 6-Carboxyhyxanoate:CoA ligase (AMP-forming) (6.2.1.14)
   ATP(4-) + coenzyme A(4-) + pimelate(2-) -> AMP(2-) + pimeloyl-CoA(5-) + diphosphate(3-)  (cytosol)

378. 8-amino-7-oxononanoate synthase (2.3.1.47)
   L-alanine zwitterion + H+ + pimeloyl-CoA(5-) -> 8-amino-7-oxonooic acid zwitterion + carbon dioxide + coenzyme A(4-)  (cytosol)

379. S-Adenosyl-L-methionine:8-amino-7-oxononanoate aminotransferase (2.6.1.62)
   8-amino-7-oxonooic acid zwitterion + S-adenosyl-L-methionine zwitterion + H+ <-> S-adenosyl-4-methylthio-2-oxobutanoate + 7,8-diaminonooate cation  (cytosol)

380. 7.8-Diaminononanoate:carbon-dioxide cyclo-ligase (6.3.3.3)
   ATP(4-) + carbon dioxide + 7,8-diaminonooate cation -> ADP(3-) + dethiobiotin(1-) + 3 H+ + hydrogenphosphate  (cytosol)

381. pimeloyl-[acyl-carrier protein]:L-alanine C-pimeloyltransferase (decarboxylating)
   pimeloyl-[acp] + L-alanine zwitterion + H+ <-> 8-amino-7-oxonooic acid zwitterion + holo-[acp] + carbon dioxide  (cytosol)

382. Acetoacetate:CoA ligase (AMP-forming) (6.2.1.16)
   acetoacetate + ATP(4-) + coenzyme A(4-) -> acetoacetyl-CoA(4-) + AMP(2-) + diphosphate(3-)  (cytosol)

383. 6.3.2.50
   acetoacetyl-CoA(4-) + ATP(4-) + L-isoleucine zwitterion -> AMP(2-) + coenzyme A(4-) + diphosphate(3-) + 2 H+ + tenuazonic acid  (cytosol)

384. short-chain-fatty-acid---CoA ligase
   ATP(4-) + coenzyme A(4-) + pentanoate -> AMP(2-) + diphosphate(3-) + pentanoyl-CoA(4-)  (cytosol)

385. ATP:sulfate adenylyltransferase (2.7.7.4)
   ATP(4-) + H+ + sulfate <-> 5'-adenylyl sulfate(2-) + diphosphate(3-)  (cytosol)

386. ATP:adenylylsulfate 3'-phosphotransferase (2.7.1.25)
   5'-adenylyl sulfate(2-) + ATP(4-) -> ADP(3-) + H+ + 3'-phosphonato-5'-adenylyl sulfate(4-)  (cytosol)

387. adenosine 3'.5'-bisphosphate.sulfite:oxidized-thioredoxin oxidoreductase (3'-phosphoadenosine-5'-phosphosulfate -forming) (1.8.4.8)
   3'-phosphonato-5'-adenylyl sulfate(4-) + reduced thioredoxin -> adenosine 3',5'-bismonophosphate(4-) + sulfite + oxidized thioredoxin  (cytosol)

388. adenosine-3'.5'-bisphosphate 3'-phosphohydrolase (3.1.3.7)
   water + adenosine 3',5'-bismonophosphate(4-) -> AMP(2-) + hydrogenphosphate  (cytosol)

389. 1.8.3.-|1.8.3.1
   water + dioxygen + sulfite -> hydrogen peroxide + sulfate  (cytosol)

390. NADPH:oxidized-thioredoxin oxidoreductase (1.8.1.9)
   NADPH(4-) + oxidized thioredoxin -> H+ + NADP(3-) + reduced thioredoxin  (cytosol)

391. D-Galactose:NADP+ 1-oxidoreductase (1.1.1.48|1.1.1.120)
   D-galactopyranose + NADP(3-) -> D-galactono-1,4-lactone + H+ + NADPH(4-)  (cytosol)

392. D-Galactono-1.4-lactone hydroxyacylhydrolase (3.1.1.25)
   D-galactono-1,4-lactone + water -> D-galactonate + H+  (cytosol)

393. D-galactonate hydro-lyase (4.2.1.6)
   D-galactonate -> 2-keto-3-deoxy-L-galactonate + water  (cytosol)

394. 2-dehydro-3-deoxy-L-galactonate L-glyceraldehyde-lyase (pyruvate-forming) (4.1.2.54)
   2-keto-3-deoxy-L-galactonate <-> L-glyceraldehyde + pyruvate  (cytosol)

395. glycerol:NADP+ oxidoreductase (1.1.1.21|1.1.1.72)
   L-glyceraldehyde + H+ + NADPH(4-) -> glycerol + NADP(3-)  (cytosol)

396. ATP:glycerol 3-phosphotransferase (2.7.1.30)
   ATP(4-) + glycerol -> ADP(3-) + sn-glycerol 3-phosphate(2-) + H+  (cytosol)

397. acyl-CoA:sn-glycerol-3-phosphate 1-O-acyltransferase (2.3.1.15)
   acyl-CoA + sn-glycerol 3-phosphate(2-) + 2 H+ -> 1-acyl-sn-glycerol 3-phosphate + coenzyme A(4-)  (cytosol)

398. acyl-CoA:1-acyl-sn-glycerol-3-phosphate 2-O-acyltransferase (2.3.1.51)
   1-acyl-sn-glycerol 3-phosphate + acyl-CoA -> coenzyme A(4-) + 2 H+ + phosphatidate  (cytosol)

399. medium-chain acyl-CoA ligase (6.2.1.1|6.2.1.2)
   ATP(4-) + coenzyme A(4-) + hexanoate -> AMP(2-) + hexanoyl-CoA(4-) + diphosphate(3-)  (cytosol)

400. acyl-CoA hydrolase (3.1.2.2|3.1.2.20)
   water + hexanoyl-CoA(4-) -> coenzyme A(4-) + H+ + hexanoate  (cytosol)

401. long-chain-fatty-acid:CoA ligase (AMP-forming) (6.2.1.3)
   ATP(4-) + coenzyme A(4-) + (3Z)-octenoate -> AMP(2-) + (3Z)-octenoyl-CoA + diphosphate(3-)  (cytosol)

402. palmitoyl-CoA hydrolase (3.1.2.2|3.1.2.22)
   (3Z)-octenoyl-CoA + water -> (3Z)-octenoate + coenzyme A(4-) + H+  (cytosol)

403. long-chain-fatty-acid:CoA ligase (AMP-forming) (6.2.1.3)
   ATP(4-) + coenzyme A(4-) + (9Z)-myristoleate -> AMP(2-) + (9Z)-tetradecenoyl-CoA + diphosphate(3-)  (cytosol)

404. diphosphate phosphohydrolase (3.6.1.1)
   water + diphosphate(3-) -> H+ + 2 hydrogenphosphate  (cytosol)

405. long-chain-fatty-acid:CoA ligase (AMP-forming) (6.2.1.3)
   ATP(4-) + coenzyme A(4-) + (9Z,12Z,15Z)-alpha-linolenate + 2 H+ -> AMP(2-) + (9Z,12Z,15Z)-alpha-linolenoyl-CoA + diphosphate(3-)  (cytosol)

406. acyl-CoA hydrolase (3.1.2.2|3.1.2.20)
   water + (9Z,12Z,15Z)-alpha-linolenoyl-CoA -> coenzyme A(4-) + 3 H+ + (9Z,12Z,15Z)-alpha-linolenate  (cytosol)

407. long-chain-fatty-acid:CoA ligase (AMP-forming) (6.2.1.3)
   ATP(4-) + coenzyme A(4-) + (9Z,12Z)-linoleate -> AMP(2-) + (9Z,12Z)-linoleoyl-CoA + diphosphate(3-)  (cytosol)

408. acyl-CoA desaturase (1.14.19.1)
   2 ferrocytochrome b5 + 2 H+ + (9Z,12Z)-linoleoyl-CoA + dioxygen -> 2 ferricytochrome b5 + 2 water + (9Z,12Z,15Z)-alpha-linolenoyl-CoA  (cytosol)

409. NADH:ferricytochrome-b5 oxidoreductase (1.6.2.2)
   2 ferricytochrome b5 + NADH(2-) <-> 2 ferrocytochrome b5 + H+ + NAD(1-)  (cytosol)

410. sphinganine,ferrocytochrome b5:oxygen oxidoreductase (C4-hydroxylating)(1.14.18.5)
   2 H+ + 2 ferrocytochrome b5 + dioxygen + sphinganine(1+) -> water + 2 ferricytochrome b5 + phytosphingosine(1+)  (cytosol)

411. acyl-CoA:sphingosine N-acyltransferase (2.3.1.24|2.3.1.291)
   phytosphingosine(1+) + tetracosanoyl-CoA -> ceramide B (C24) + coenzyme A(4-) + H+  (cytosol)

412. inositol phosphorylceramide synthase (2.7.1.-)
   ceramide B (C24) + 1-phosphatidyl-1D-myo-inositol(1-) -> 1,2-diacyl-sn-glycerol + inositol phosphorylceramide, ceramide-2 (24C)  (cytosol)

413. acyl-CoA:1.2-diacyl-sn-glycerol O-acyltransferase (2.3.1.20)
   1,2-diacyl-sn-glycerol + acyl-CoA + 2 H+ -> coenzyme A(4-) + triglyceride  (cytosol)

414. long-chain-fatty-acid:CoA ligase (AMP-forming) (6.2.1.3)
   ATP(4-) + coenzyme A(4-) + (9Z)-oleate -> AMP(2-) + (9Z)-oleoyl-CoA + diphosphate(3-) + H+  (cytosol)

415. acyl-CoA desaturase (1.14.19.1)
   2 ferrocytochrome b5 + dioxygen + (9Z)-oleoyl-CoA + 2 H+ -> 2 ferricytochrome b5 + (9Z,12Z)-linoleoyl-CoA + 2 water  (cytosol)

416. acyl-CoA thioesterase (3.1.2.2|3.1.2.20)
   water + (9Z,12Z)-linoleoyl-CoA -> coenzyme A(4-) + H+ + (9Z,12Z)-linoleate  (cytosol)

417. linoleate:oxygen (8R)-oxidoreductase (1.13.11.60)
   (9Z,12Z)-linoleate + dioxygen + H+ -> 8(R)-HPODE  (cytosol)

418. (8R.9Z.12Z)-8-hydroperoxyoctadeca-9.12-dienoate hydroxymutase [(5S.8R.9Z.12Z)-5.8-dihydroxyoctadeca-9.12-dienoate-forming] (5.4.4.5)
   8(R)-HPODE -> 5S,8R-DiHODE  (cytosol)

419. medium-chain acyl-CoA ligase (6.2.1.1|6.2.1.2)
   ATP(4-) + butyrate + coenzyme A(4-) -> AMP(2-) + butyryl-CoA(4-) + diphosphate(3-)  (cytosol)

420. acyl-CoA hydrolase (3.1.2.2|3.1.2.20)
   water + butyryl-CoA(4-) -> coenzyme A(4-) + H+ + butyrate  (cytosol)

421. 1.3.1.-|1.3.1.31
   butyrate + NAD(1-) -> crotanate + H+ + NADH(2-)  (cytosol)

422. crotonate fermentation (to acetate and cyclohexane carboxylate)
   crotanate + acetyl-CoA(4-) -> (2E)-crotonoyl-CoA + acetate  (cytosol)

423. (R)-Acetoin:NAD+ oxidoreductase (1.1.1.303)
   diacetyl + H+ + NADH(2-) -> (R)-acetoin + NAD(1-)  (cytosol)

424. (R.R)-Butane-2.3-diol:NAD+ oxidoreductase (1.1.1.4)
   (R)-acetoin + H+ + NADH(2-) <-> (R,R)-butane-2,3-diol + NAD(1-)  (cytosol)

425. xylitol:NAD oxidoreductase (1.1.1.15)
   NAD(1-) + xylitol -> H+ + NADH(2-) + L-xylulose  (cytosol)

426. (S)-acetoin:NAD+ oxidoreductase (1.1.1.304)
   diacetyl + H+ + NADH(2-) -> (S)-acetoin + NAD(1-)  (cytosol)

427. L-histidinol:NAD+ oxidoreductase (1.1.1.23)
   water + L-histidinol(1+) + 2 NAD(1-) -> 3 H+ + L-histidine zwitterion + 2 NADH(2-)  (cytosol)

428. L-Histidine:tRNA(His) ligase (AMP-forming) (6.1.1.21)
   ATP(4-) + L-histidine zwitterion + TRNA(His) -> AMP(2-) + His-tRNA(His) + diphosphate(3-)  (cytosol)

429. artificial
   1.1252 Ala-tRNA(Ala) + 0.3941 Arg-tRNA(Arg) + 0.2494 Asn-tRNA(Asn) + 0.7296 Asp-tRNA(Asp) + 0.0162 Cys-tRNA(Cys) + 0.2585 Gln-tRNA(Gln) + 0.7402 Glu-tRNA(Glu) + 0.7122 Gly-tRNA(Gly) + 18.0785 GTP(4-) + 19.0785 water + 0.1626 His-tRNA(His) + 0.4726 Ile-tRNA(Ile) + 0.7269 Leu-tRNA(Leu) + 0.7019 Lys-tRNA(Lys) + 0.1243 Met-tRNA(Met) + 0.3284 Phe-tRNA(Phe) + 0.4039 Pro-tRNA(Pro) + 0.4547 Ser-tRNA(Ser) + 0.4694 Thr-tRNA(Thr) + 0.0697 Trp-tRNA(Trp) + 0.2502 Tyr-tRNA(Tyr) + 0.649 Val-tRNA(Val) -> 18.0785 GDP(3-) + 26.7439 H+ + 18.0785 hydrogenphosphate + protein + 1.1252 TRNA(Ala) + 0.3941 TRNA(Arg) + 0.2494 TRNA(Asn) + 0.7296 TRNA(Asp) + 0.0162 TRNA(Cys) + 0.2585 TRNA(Gln) + 0.7402 tRNA(Glu) + 0.7122 TRNA(Gly) + 0.1626 TRNA(His) + 0.4726 TRNA(Ile) + 0.7269 TRNA(Leu) + 0.7019 TRNA(Lys) + 0.1243 TRNA(Met) + 0.3284 TRNA(Phe) + 0.4039 TRNA(Pro) + 0.4547 TRNA(Ser) + 0.4694 TRNA(Thr) + 0.0697 TRNA(Trp) + 0.2502 TRNA(Tyr) + 0.649 TRNA(Val)  (cytosol)

430. 2'-Deoxyguanosine 5'-diphosphate:oxidized-thioredoxin 2'-oxidoreductase (1.17.4.1)
   GDP(3-) + 2 H+ + reduced thioredoxin -> dGDP(3-) + water + oxidized thioredoxin  (cytosol)

431. dGTP:pyruvate 2-O-phosphotransferase (2.7.1.40)
   dGDP(3-) + H+ + phosphonatoenolpyruvate -> dGTP(4-) + pyruvate  (cytosol)

432. (3.6.1.15)
   dGTP(4-) + water -> dGDP(3-) + H+ + hydrogenphosphate  (cytosol)

433. ATP:dGDP phosphotransferase (2.7.4.6)
   ATP(4-) + dGDP(3-) -> ADP(3-) + dGTP(4-)  (cytosol)

434. dGTP:uridine 5'-phosphotransferase (2.7.1.48)
   dGTP(4-) + uridine -> dGDP(3-) + H+ + UMP(2-)  (cytosol)

435. GDP phosphohydrolase (3.6.1.5|3.6.1.6|3.6.1.42)
   dGDP(3-) + water -> dGMP(2-) + H+ + hydrogenphosphate  (cytosol)

436. ATP:dGMP phosphotransferase (2.7.4.8|2.7.4.12)
   ATP(4-) + dGMP(2-) -> ADP(3-) + dGDP(3-)  (cytosol)

437. (2.7.4.3)
   UMP(2-) + UTP(4-) -> 2 UDP(3-)  (cytosol)

438. (2.7.1.40)
   H+ + phosphonatoenolpyruvate + UDP(3-) -> pyruvate + UTP(4-)  (cytosol)

439. (R)-2-hydroxyglutarate:pyruvate oxidoreductase [(R)-lactate-forming] (1.1.99.40)
   (R)-2-hydroxyglutarate + pyruvate -> 2-oxoglutarate + (R)-lactate  (cytosol)

440. acetyl-CoA:2-oxoglutarate C-acetyltransferase (thioester-hydrolysing. carboxymethyl forming) (2.3.3.14)
   acetyl-CoA(4-) + 2-oxoglutarate + water -> coenzyme A(4-) + H+ + (2R)-homocitrate(3-)  (cytosol)

441. long-chain-fatty-acid:CoA ligase (AMP-forming) (6.2.1.3)
   ATP(4-) + coenzyme A(4-) + decanoate -> AMP(2-) + decanoyl-CoA + diphosphate(3-)  (cytosol)

442. decanoyl-CoA:electron-transfer flavoprotein 2.3-oxidoreductase (1.3.8.7|1.3.8.8)
   decanoyl-CoA + FAD(3-) + H+ -> (2E)-decenoyl-CoA + FADH2(2-)  (cytosol)

443. 1.14.14.11
   vinylbenzene + FADH2(2-) + dioxygen -> (S)-Styrene oxide + FAD(3-) + water + H+  (cytosol)

444. (S)-2-methylbutanoyl-CoA:acceptor 2,3-oxidoreductase (1.3.8.1|1.3.8.7|1.3.99.12)
   2-methylbutanoyl-CoA(4-) + FAD(3-) -> (2E)-2-methylbutenoyl-CoA + H+ + FADH2(2-)  (cytosol)

445. succinate:FAD+ oxidoreductase (1.3.1.6)
   fumarate(2-) + FADH2(2-) -> H+ + FAD(3-) + succinate(2-)  (cytosol)

446. lauroyl-CoA:electron-transfer flavoprotein 2.3-oxidoreductase (1.3.8.7|1.3.8.8)
   dodecanoyl-CoA + FAD(3-) -> (2E)-dodecenoyl-CoA + FADH2(2-) + H+  (cytosol)

447. medium-chain acyl-CoA dehydrogenase (1.3.8.8|1.3.8.7)
   octanoyl-CoA(4-) + FAD(3-) + H+ -> (2E)-octenoyl-CoA + FADH2(2-)  (cytosol)

448. Delta3-Delta2-enoyl-CoA isomerase (5.3.3.8)
   (3Z)-octenoyl-CoA <-> (2E)-octenoyl-CoA  (cytosol)

449. short-chain acyl-CoA dehydrogenase (1.3.8.1)
   (6Z,9Z,12Z)-octadecatrienoyl-CoA + FAD(3-) -> (2E,6Z,9Z,12Z)-octadecatetraenoyl-CoA + FADH2(2-)  (cytosol)

450. enoyl-CoA hydratase (4.2.1.17)
   (2E,6Z,9Z,12Z)-octadecatetraenoyl-CoA + water -> 3-hydroxy-(6Z,9Z,12Z)-octadecatrienoyl-CoA + 2 H+  (cytosol)

451. NAD+ oxidoreductase (1.1.1.31|1.1.1.35)
   3-hydroxy-(6Z,9Z,12Z)-octadecatrienoyl-CoA + NAD(1-) + H+ -> 3-keto-(6Z,9Z,12Z)-octadecatrienoyl-CoA + NADH(2-)  (cytosol)

452. 3-ketoacyl-CoA thiolase (2.3.1.16)
   3-keto-(6Z,9Z,12Z)-octadecatrienoyl-CoA + coenzyme A(4-) + 2 H+ -> acetyl-CoA(4-) + (4Z,7Z,10Z)-hexadecatrienoyl-CoA  (cytosol)

453. (2.3.1.57)
   acetyl-CoA(4-) + spermidine(3+) -> N(1)-acetylspermidinium(2+) + coenzyme A(4-) + H+  (cytosol)

454. long-chain-fatty-acid:CoA ligase (AMP-forming) (6.2.1.3)
   (10E)-heptadecenoate + ATP(4-) + coenzyme A(4-) -> (10E)-heptadecenoyl-CoA + AMP(2-) + diphosphate(3-)  (cytosol)

455. long-chain-fatty-acid:CoA ligase (AMP-forming) (6.2.1.3)
   (10Z)-heptadecenoate + ATP(4-) + coenzyme A(4-) -> (10Z)-heptadecenoyl-CoA + AMP(2-) + diphosphate(3-)  (cytosol)

456. long-chain-fatty-acid:CoA ligase (AMP-forming) (6.2.1.3)
   ATP(4-) + coenzyme A(4-) + undecanoate -> AMP(2-) + diphosphate(3-) + undecanoyl-CoA + 2 H+  (cytosol)

457. acyl-CoA hydrolase (3.1.2.2|3.1.2.20)
   undecanoyl-CoA + water + H+ -> undecanoate + coenzyme A(4-)  (cytosol)

458. long-chain-fatty-acid:CoA ligase (AMP-forming) (6.2.1.3)
   ATP(4-) + coenzyme A(4-) + dodecanoate -> AMP(2-) + dodecanoyl-CoA + diphosphate(3-)  (cytosol)

459. acyl-CoA hydrolase (3.1.2.2|3.1.2.19|3.1.2.20)
   water + dodecanoyl-CoA -> coenzyme A(4-) + H+ + dodecanoate  (cytosol)

460. long-chain-fatty-acid:CoA ligase (AMP-forming) (6.2.1.3)
   ATP(4-) + coenzyme A(4-) + tridecanoate -> AMP(2-) + diphosphate(3-) + tridecanoyl-CoA  (cytosol)

461. long-chain-fatty-acid:CoA ligase (AMP-forming) (6.2.1.3)
   ATP(4-) + coenzyme A(4-) + tetradecanoate -> AMP(2-) + diphosphate(3-) + myristoyl-CoA(4-)  (cytosol)

462. long-chain fatty-acyl-CoA hydrolase (3.1.2.2|3.1.2.20)
   water + myristoyl-CoA(4-) -> coenzyme A(4-) + H+ + tetradecanoate  (cytosol)

463. long-chain-fatty-acid:CoA ligase (AMP-forming) (6.2.1.3)
   ATP(4-) + coenzyme A(4-) + pentadecanoate -> AMP(2-) + diphosphate(3-) + pentadecanoyl-CoA  (cytosol)

464. long-chain-fatty-acid---CoA ligase (6.2.1.3)
   ATP(4-) + coenzyme A(4-) + palmitate -> AMP(2-) + palmitoyl-CoA(4-) + diphosphate(3-)  (cytosol)

465. acyl-CoA desaturase (1.14.19.1)
   2 ferrocytochrome b5 + dioxygen + palmitoyl-CoA(4-) + 2 H+ -> 2 water + (9Z)-palmitoleoyl-CoA + 2 ferricytochrome b5  (cytosol)

466. artificial
   0.5665 (9Z)-palmitoleoyl-CoA + 0.2503 (9Z)-oleoyl-CoA + 0.1533 palmitoyl-CoA(4-) + 0.0184 stearoyl-CoA(4-) + 0.0115 myristoyl-CoA(4-) -> acyl-CoA  (cytosol)

467. acyl-CoA:sn-glycerol-3-phosphate 2-O-acyltransferase (2.3.1.198)
   acyl-CoA + sn-glycerol 3-phosphate(2-) + 2 H+ -> coenzyme A(4-) + a 2-acyl-sn-glycerol 3-phosphate  (cytosol)

468. long-chain-fatty-acid---CoA ligase (6.2.1.3)
   ATP(4-) + coenzyme A(4-) + heptadecanoate -> AMP(2-) + heptadecanoyl-CoA + diphosphate(3-)  (cytosol)

469. long-chain-fatty-acid---CoA ligase (6.2.1.3)
   ATP(4-) + coenzyme A(4-) + H+ + stearate -> AMP(2-) + diphosphate(3-) + stearoyl-CoA(4-)  (cytosol)

470. acyl-CoA desaturase (1.14.19.1)
   2 ferrocytochrome b5 + dioxygen + stearoyl-CoA(4-) + 2 H+ -> 2 water + 2 ferricytochrome b5 + (9Z)-oleoyl-CoA  (cytosol)

471. oleoyl-CoA hydrolase (3.1.2.2|3.1.2.20)
   water + (9Z)-oleoyl-CoA -> coenzyme A(4-) + (9Z)-oleate  (cytosol)

472. oleate [cytoplasm] SLIME rxn
   (9Z)-oleate -> 0.28146 fatty acid backbone + 0.28247 chain  (cytosol)

473. lipid chain pseudoreaction
   0.0427887 chain -> lipid chain  (cytosol)

474. lipid pseudoreaction - merge
   lipid backbone + lipid chain -> lipid  (cytosol)

475. artificial
   0.253 (1->3)-beta-D-glucan 1 g [cytosol] + 0.48 ash 1 g [cytosol] + 60 ATP(4-) [cytosol] + 0.1 chitin 1 g [cytosol] + 0.5 DNA 1 g [cytosol] + 0.1 glycogen 1 g [cytosol] + 60 water [cytosol] + 0.7 Mannan [cytosol] + 0.75 lipid [cytosol] + 0.4 protein [cytosol] + 0.58 RNA 1 g [cytosol] + 0.1 sterol [endoplasmic reticulum] + 0.15 Trehalose 1 g [cytosol] + 0.1 ferricytochrome c [cytosol] + 0.1 ferrocytochrome c [cytosol] + 0.1 retinoate [cytosol] + 0.1 thiamine(+) triphosphate(4-) [cytosol] + 0.1 riboflavin(1-) [cytosol] + 0.1 biotinate [cytosol] + 0.1 ubiquinone-6 [mitochondrion] + 0.1 coenzyme A(4-) [cytosol] + 0.1 (6S)-5,6,7,8-tetrahydrofolate [cytosol] -> 60 ADP(3-) [cytosol] + biomass 1 gDCW [cytosol] + 60 H+ [cytosol] + 60 hydrogenphosphate [cytosol]